A KEGG organism pathway
Organism: Aggregatibacter actinomycetemcomitans D7S-1 (Prokaryotes > Bacteria > other Gammaproteobacteria > Aggregatibacter)
Genes are placed on KEGG's reference pathway by orthology. The organism may not use every step.

Reactions
- Acetaldehyde => Acetyl-CoA. Acetaldehyde + CoA + NAD+ <=> Acetyl-CoA + NADH + H+ (R00228, EC 1.2.1.10). Catalysed by acetaldehyde dehydrogenase / alcohol dehydrogenase: D7S_00535.
- 1-Hydroxymethylnaphthalene => 1-Naphthaldehyde. 1-Hydroxymethylnaphthalene + NAD+ <=> 1-Naphthaldehyde + NADH + H+ (R06917, EC 1.1.1.1). Catalysed by S-(hydroxymethyl)glutathione dehydrogenase / alcohol dehydrogenase: D7S_01140; acetaldehyde dehydrogenase / alcohol dehydrogenase: D7S_00535.
- (2-Naphthyl)methanol => 2-Naphthaldehyde. (2-Naphthyl)methanol + NAD+ <=> 2-Naphthaldehyde + NADH + H+ (R06927, EC 1.1.1.1). Catalysed by S-(hydroxymethyl)glutathione dehydrogenase / alcohol dehydrogenase: D7S_01140; acetaldehyde dehydrogenase / alcohol dehydrogenase: D7S_00535.

Name of this pathway: Degradation of aromatic compounds - Aggregatibacter actinomycetemcomitans D7S-1
KEGG pathway aan01220
Class: Pathway map

Microorganisms are known to be capable of degrading diverse chemical substances including man-made chemicals in the environment that are mostly aromatic compounds. This diagram illustrates combination patterns of reaction modules for biodegradation of aromatic compounds, consisting of three main types of ring dihydroxylation modules, followed by meta- or ortho-cleavage modules, together with an optional preprocessing module for converting methyl group to carboxyl group on the aromatic ring.
